Peptide metabolism in Staphylococcus epidermidis NIH05001
Subsystem of AGORA2 Staphylococcus epidermidis NIH05001, a genome-scale metabolic model of Staphylococcus epidermidis NIH05001, version 2.01. It holds 18 reactions and 4 genes.

1. Hydrolysis of L-alanyl-L-aspartate, EC 3.4.11.23
   L-alanyl-L-aspartate + H2O <=> L-alanine + L-aspartate  (cytosol)
   Genes: (HMPREF9973_RS12365 or map [WP_002457092.1]) or HMPREF9973_RS01225 or HMPREF9973_RS09220

2. Hydrolysis of L-alanyl-L-glutamine, EC 3.4.11.23
   L-alanyl-L-glutamine + H2O <=> L-alanine + L-glutamine  (cytosol)
   Genes: (HMPREF9973_RS12365 or map [WP_002457092.1]) or HMPREF9973_RS01225 or HMPREF9973_RS09220

3. Hydrolysis of L-alanyl-L-glutamate, EC 3.4.11.23
   L-alanyl-L-glutamate + H2O <=> L-alanine + L-glutamate  (cytosol)
   Genes: (HMPREF9973_RS12365 or map [WP_002457092.1]) or HMPREF9973_RS01225 or HMPREF9973_RS09220

4. Hydrolysis of L-alanylglycine, EC 3.4.11.23
   L-alanylglycine + H2O <=> L-alanine + Glycine  (cytosol)
   Genes: (map [WP_002457092.1] or HMPREF9973_RS12365) or HMPREF9973_RS01225 or HMPREF9973_RS09220

5. Hydrolysis of L-alanyl-L-histidine, EC 3.4.11.23
   L-alanyl-L-histidine + H2O <=> L-alanine + L-histidine  (cytosol)
   Genes: (map [WP_002457092.1] or HMPREF9973_RS12365) or HMPREF9973_RS01225 or HMPREF9973_RS09220

6. Hydrolysis of L-alanyl-L-leucine, EC 3.4.11.23
   L-alanyl-L-leucine + H2O <=> L-alanine + L-leucine  (cytosol)
   Genes: (HMPREF9973_RS12365 or map [WP_002457092.1]) or HMPREF9973_RS01225 or HMPREF9973_RS09220

7. Hydrolysis of L-alanyl-L-threonine, EC 3.4.11.23
   L-alanyl-L-threonine + H2O <=> L-alanine + L-threonine  (cytosol)
   Genes: (map [WP_002457092.1] or HMPREF9973_RS12365) or HMPREF9973_RS01225 or HMPREF9973_RS09220

8. Hydrolysis of L-methionyl-L-alanine, EC 3.4.11.23
   H2O + L-methionyl-L-alanine <=> L-alanine + L-methionine  (cytosol)
   Genes: (HMPREF9973_RS12365 or map [WP_002457092.1]) or HMPREF9973_RS01225 or HMPREF9973_RS09220

9. Hydrolysis of Glycyl-L-methionine, EC 3.4.11.23
   Glycyl-L-methionine + H2O <=> Glycine + L-methionine  (cytosol)
   Genes: (map [WP_002457092.1] or HMPREF9973_RS12365) or HMPREF9973_RS01225 or HMPREF9973_RS09220

10. Hydrolysis of Glycyl-L-asparagine, EC 3.4.11.23
   Glycyl-L-asparagine + H2O <=> L-asparagine + Glycine  (cytosol)
   Genes: (HMPREF9973_RS12365 or map [WP_002457092.1]) or HMPREF9973_RS01225 or HMPREF9973_RS09220

11. Hydrolysis of Glycyl-L-aspartate, EC 3.4.11.23
   Glycyl-L-aspartate + H2O <=> L-aspartate + Glycine  (cytosol)
   Genes: (map [WP_002457092.1] or HMPREF9973_RS12365) or HMPREF9973_RS01225 or HMPREF9973_RS09220

12. Hydrolysis of Glycyl-L-glutamine, EC 3.4.11.23
   Glycyl-L-glutamine + H2O <=> L-glutamine + Glycine  (cytosol)
   Genes: (map [WP_002457092.1] or HMPREF9973_RS12365) or HMPREF9973_RS01225 or HMPREF9973_RS09220

13. Hydrolysis of Glycyl-L-glutamate, EC 3.4.11.23
   Glycyl-L-glutamate + H2O <=> L-glutamate + Glycine  (cytosol)
   Genes: (HMPREF9973_RS12365 or map [WP_002457092.1]) or HMPREF9973_RS01225 or HMPREF9973_RS09220

14. Hydrolysis of Glycylleucine, EC 3.4.11.2
   Glycylleucine + H2O <=> Glycine + L-leucine  (cytosol)
   Genes: (HMPREF9973_RS12365 or map [WP_002457092.1]) or HMPREF9973_RS01225 or HMPREF9973_RS09220

15. Hydrolysis of Glycylphenylalanine, EC 3.4.11.2
   Glycylphenylalanine + H2O <=> Glycine + L-phenylalanine  (cytosol)
   Genes: (map [WP_002457092.1] or HMPREF9973_RS12365) or HMPREF9973_RS01225 or HMPREF9973_RS09220

16. Hydrolysis of Prolylglycine, EC 3.4.13.18
   Glycylproline + H2O <=> Glycine + L-proline  (cytosol)
   Genes: (map [WP_002457092.1] or HMPREF9973_RS12365) or HMPREF9973_RS01225 or HMPREF9973_RS09220

17. Hydrolysis of Glycyl-L-tyrosine, EC 3.4.11.23
   Glycyl-L-tyrosine + H2O <=> Glycine + L-tyrosine  (cytosol)
   Genes: (map [WP_002457092.1] or HMPREF9973_RS12365) or HMPREF9973_RS01225 or HMPREF9973_RS09220

18. Gly-Cys aminopeptidase
   Gly-Cys + H2O => L-cysteine + Glycine  (cytosol)
   Genes: (map [WP_002457092.1] or HMPREF9973_RS12365) or HMPREF9973_RS01225 or HMPREF9973_RS09220

Genes: HMPREF9973_RS12365, map, HMPREF9973_RS01225, HMPREF9973_RS09220